bin19.mdl (vicru93/Community-scale-metabolic-modelling-in-AD): Nicotinate and nicotinamide metabolism
Organism: an organism or community that the file does not name
16 reactions and 27 genes.
The model file names no subsystems; reactions are grouped by the subsystem or pathway that their identifiers have in BiGG, VMH, KEGG or MetaCyc, so a group may be only a fragment of its pathway.

1. Nicotinamide ribonucleotide phosphohydrolase (rxn01670_c0), EC 3.1.3.5
   H2O + Nicotinamide ribonucleotide -> Phosphate + N-Ribosylnicotinamide  (cytosol)
   Genes: (bin19.fa_assembly.RAST.CDS.1084_mRNA and bin19.fa_assembly.RAST.CDS.1492 and bin19.fa_assembly.RAST.CDS.1085_mRNA and bin19.fa_assembly.RAST.CDS.1493 and bin19.fa_assembly.RAST.CDS.1084 and bin19.fa_assembly.RAST.CDS.1085) or (bin19.fa_assembly.RAST.CDS.1270_mRNA and bin19.fa_assembly.RAST.CDS.1270)

2. N-Ribosylnicotinamide:orthophosphate ribosyltransferase (rxn01646_c0), EC 2.4.2.1
   Phosphate + N-Ribosylnicotinamide <-> H+ + Nicotinamide + Ribose 1-phosphate  (cytosol)
   Genes: bin19.fa_assembly.RAST.CDS.1962_mRNA and bin19.fa_assembly.RAST.CDS.1962 and bin19.fa_assembly.RAST.CDS.1573_mRNA and bin19.fa_assembly.RAST.CDS.1573

3. Nicotinamide amidohydrolase (rxn00938_c0), EC 3.5.1.19, 3.5.1.4
   H2O + Nicotinamide -> NH3 + Niacin  (cytosol)
   Genes: bin19.fa_assembly.RAST.CDS.429_mRNA and bin19.fa_assembly.RAST.CDS.429

4. nicotinic acid mononucleotide pyrophosphorylase (rxn08981_c0), EC 6.3.4.21, 2.4.2.11
   H2O + ATP + PRPP + Niacin -> ADP + Phosphate + PPi + H+ + Nicotinate ribonucleotide  (cytosol)
   Genes: bin19.fa_assembly.RAST.CDS.430_mRNA and bin19.fa_assembly.RAST.CDS.430

5. Nicotinate D-ribonucleotide phosphohydrolase (rxn02400_c0), EC 3.1.3.5
   H2O + Nicotinate ribonucleotide -> Phosphate + Nicotinate D-ribonucleoside  (cytosol)
   Genes: (bin19.fa_assembly.RAST.CDS.1084_mRNA and bin19.fa_assembly.RAST.CDS.1492 and bin19.fa_assembly.RAST.CDS.1085_mRNA and bin19.fa_assembly.RAST.CDS.1493 and bin19.fa_assembly.RAST.CDS.1084 and bin19.fa_assembly.RAST.CDS.1085) or (bin19.fa_assembly.RAST.CDS.1270_mRNA and bin19.fa_assembly.RAST.CDS.1270)

6. Nicotinate D-ribonucleoside:orthophosphate ribosyltransferase (rxn01647_c0), EC 2.4.2.1
   Phosphate + Nicotinate D-ribonucleoside <-> H+ + Niacin + Ribose 1-phosphate  (cytosol)
   Genes: bin19.fa_assembly.RAST.CDS.1962_mRNA and bin19.fa_assembly.RAST.CDS.1962 and bin19.fa_assembly.RAST.CDS.1573_mRNA and bin19.fa_assembly.RAST.CDS.1573

7. Nicotinate D-ribonucleotide:diphosphate phosphoribosyltransferase (rxn01265_c0), EC 2.4.2.11
   PPi + Nicotinate ribonucleotide <-> PRPP + Niacin  (cytosol)
   Genes: bin19.fa_assembly.RAST.CDS.430_mRNA and bin19.fa_assembly.RAST.CDS.430

8. Nicotinate-nucleotide:pyrophosphate phosphoribosyltransferase (carboxylating) (rxn02402_c0), EC 2.4.2.19
   H+ + PRPP + Quinolinate -> CO2 + PPi + Nicotinate ribonucleotide  (cytosol)
   Genes: bin19.fa_assembly.RAST.CDS.2295_mRNA and bin19.fa_assembly.RAST.CDS.2295

9. ATP:nicotinamide-nucleotide adenylyltransferase (rxn02155_c0), EC 2.7.7.18, 2.7.7.1
   ATP + Nicotinate ribonucleotide <-> PPi + Deamido-NAD  (cytosol)
   Genes: bin19.fa_assembly.RAST.CDS.1183_mRNA and bin19.fa_assembly.RAST.CDS.1183

10. Deamido-NAD+:L-glutamine amido-ligase (AMP-forming) (rxn00190_c0), EC 6.3.5.1
   H2O + ATP + L-Glutamine + Deamido-NAD -> NAD + PPi + AMP + L-Glutamate + 2 H+  (cytosol)
   Genes: bin19.fa_assembly.RAST.CDS.1208

11. deamido-NAD+:ammonia ligase (AMP-forming) (rxn00138_c0), EC 6.3.5.1, 6.3.1.5
   ATP + NH3 + Deamido-NAD -> NAD + PPi + AMP + 2 H+  (cytosol)
   Genes: bin19.fa_assembly.RAST.CDS.1208

12. ATP:nicotinamide-nucleotide adenylyltransferase (rxn00105_c0), EC 2.7.7.18, 2.7.7.1
   ATP + Nicotinamide ribonucleotide -> NAD + PPi  (cytosol)
   Genes: bin19.fa_assembly.RAST.CDS.1183_mRNA and bin19.fa_assembly.RAST.CDS.1183

13. ATP:NAD+ 2'-phosphotransferase (rxn00077_c0), EC 2.7.1.23
   ATP + NAD <-> NADP + ADP + H+  (cytosol)
   Genes: bin19.fa_assembly.RAST.CDS.778_mRNA and bin19.fa_assembly.RAST.CDS.778

14. L-aspartate:oxygen oxidoreductase (rxn00338_c0), EC 1.4.3.16
   O2 + L-Aspartate -> H2O2 + H+ + Iminoaspartate  (cytosol)
   Genes: bin19.fa_assembly.RAST.CDS.2296_mRNA and bin19.fa_assembly.RAST.CDS.2296

15. glycerone phosphate:iminosuccinate alkyltransferase (cyclizing) (rxn02988_c0), EC 2.5.1.72
   Glycerone-phosphate + Iminoaspartate -> 2 H2O + Phosphate + Quinolinate  (cytosol)
   Genes: bin19.fa_assembly.RAST.CDS.2294 and bin19.fa_assembly.RAST.CDS.2294_mRNA

16. L-aspartate:NAD+ oxidoreductase (deaminating) (rxn05119_c0), EC 1.4.1.21
   NAD + L-Aspartate -> NADH + 2 H+ + Iminoaspartate  (cytosol)

Genes: bin19.fa_assembly.RAST.CDS.2294, bin19.fa_assembly.RAST.CDS.2294_mRNA, bin19.fa_assembly.RAST.CDS.1084_mRNA, bin19.fa_assembly.RAST.CDS.1492, bin19.fa_assembly.RAST.CDS.1085_mRNA, bin19.fa_assembly.RAST.CDS.1493, bin19.fa_assembly.RAST.CDS.1084, bin19.fa_assembly.RAST.CDS.1085, bin19.fa_assembly.RAST.CDS.1270_mRNA, bin19.fa_assembly.RAST.CDS.1270, bin19.fa_assembly.RAST.CDS.1208, bin19.fa_assembly.RAST.CDS.2295_mRNA, bin19.fa_assembly.RAST.CDS.2295, bin19.fa_assembly.RAST.CDS.429_mRNA, bin19.fa_assembly.RAST.CDS.429, bin19.fa_assembly.RAST.CDS.1183_mRNA, bin19.fa_assembly.RAST.CDS.1183, bin19.fa_assembly.RAST.CDS.1962_mRNA, bin19.fa_assembly.RAST.CDS.1962, bin19.fa_assembly.RAST.CDS.1573_mRNA, bin19.fa_assembly.RAST.CDS.1573, bin19.fa_assembly.RAST.CDS.430_mRNA, bin19.fa_assembly.RAST.CDS.430, bin19.fa_assembly.RAST.CDS.778_mRNA, bin19.fa_assembly.RAST.CDS.778, bin19.fa_assembly.RAST.CDS.2296_mRNA, bin19.fa_assembly.RAST.CDS.2296